A KEGG organism pathway
Organism: Picosynechococcus sp. PCC 73109 (Prokaryotes > Bacteria > Cyanobacteriota > Picosynechococcus)
Genes are placed on KEGG's reference pathway by orthology. The organism may not use every step.

## Reactions
- 5-Oxopentanoate <=> Glutarate. 5-Oxopentanoate + NAD+ + H2O <=> Glutarate + NADH + H+ (R02401, EC 1.2.1.20). Catalysed by succinate-semialdehyde dehydrogenase / glutarate-semialdehyde dehydrogenase: AWQ23_13810.
- Enzyme N6-(dihydrolipoyl)lysine => Enzyme N6-(lipoyl)lysine. Enzyme N6-(dihydrolipoyl)lysine + NAD+ <=> Enzyme N6-(lipoyl)lysine + NADH + H+ (R07618, EC 1.8.1.4). Catalysed by dihydrolipoyl dehydrogenase: AWQ23_05790.

## Compounds on the reference map, across all species
Acetyl-CoA; 2-Oxoglutarate; Glycine; Succinate; L-Lysine; Thiamin diphosphate; Butanoyl-CoA; Acetoacetate; 2-Oxoadipate; Acetoacetyl-CoA; L-Pipecolate; 5-Aminopentanoate; N6-(L-1,3-Dicarboxypropyl)-L-lysine; (S)-2,3,4,5-Tetrahydropyridine-2-carboxylate; Carnitine; Glutarate; Glutaryl-CoA; D-Lysine; Crotonoyl-CoA; L-2-Aminoadipate; 5-Aminopentanamide; (R)-2-Hydroxyglutarate; (3S)-3,6-Diaminohexanoate; (S)-3-Hydroxybutanoyl-CoA; 4-Trimethylammoniobutanal; 4-Trimethylammoniobutanoate; (3S,5S)-3,5-Diaminohexanoate; Procollagen 5-hydroxy-L-lysine; (3S)-3-Hydroxy-N6,N6,N6-trimethyl-L-lysine; Cadaverine; Protein lysine; N6-Acetyl-L-lysine; 5-Acetamidopentanoate; (S)-2-Hydroxyglutarate; 6-Amino-2-oxohexanoate; 5-Oxopentanoate; 5-Phosphooxy-L-lysine; (S)-5-Amino-3-oxohexanoic acid; N6,N6,N6-Trimethyl-L-lysine; D-Lysopine; L-2-Aminoadipate 6-semialdehyde; Delta1-Piperideine-2-carboxylate; 5-(D-Galactosyloxy)-L-lysine-procollagen; (2R,5S)-2,5-Diaminohexanoate; L-3-Aminobutyryl-CoA; Protein N6-methyl-L-lysine; Protein N6,N6-dimethyl-L-lysine; Protein N6,N6,N6-trimethyl-L-lysine; 6-Acetamido-2-oxohexanoate; 2-Amino-5-oxohexanoate; [Dihydrolipoyllysine-residue succinyltransferase] S-glutaryldihydrolipoyllysine; 5-Aminopentanal; Enzyme N6-(lipoyl)lysine; Enzyme N6-(dihydrolipoyl)lysine; L-Hydroxylysine; 4-Carboxy-1-hydroxybutyryl-ThPP

Name of this pathway: Lysine degradation - Picosynechococcus sp. PCC 73109
KEGG pathway syv00310
Class: Metabolism > Amino acid metabolism

## Related pathways
- Citrate cycle (TCA cycle); Lysine biosynthesis; Biotin metabolism
